One subsystem of AUG15_reduced_model_CF_ZeLa_P2_Bio146 (LewisLabUCSD/iCHO3K), a genome-scale metabolic model of an organism or community that the file does not name: 5 reactions.

Boundary reactions, endoplasmic reticulum, both ways: glycophosphatidylinositol (gpi)-anchored protein precursor; protein-linked asparagine residue (n-glycosylation site).

Boundary reactions, Golgi apparatus, both ways: protein-linked serine or threonine residue (o-glycosylation site).

Boundary reactions, cytosol, both ways: tyr-194 of apo-glycogenin protein (primer for glycogen synthesis).

Boundary reactions, nucleus, leaves the system: dna cytosine.

Subsystem: INTRACELLULAR SOURCE/SINK